One subsystem of Genome-scale model of Yarrowia lipolytica W29 (yhong075-sketch/iyali26_gem), a genome-scale metabolic model of Yarrowia lipolytica: 24 reactions and 13 genes.

1. 2-aceto-2-hydroxybutanoate synthase, EC 2.2.1.6
   pyruvate + 2-oxobutanoate → (S)-2-acetyl-2-hydroxybutanoate + CO2  (mitochondria)
   Genes: YALI1_C00293g [YALI1C00293g] or (YALI1_C13355g [YALI1C13355g] and YALI1_C00293g [YALI1C00293g])
   Rhea 27654, 27655; KEGG R08648; MetaNetX MNXR151587

2. ketol-acid reductoisomerase (2-aceto-2-hydroxybutanoate), EC 1.1.1.86
   H+_p+1 + (S)-2-acetyl-2-hydroxybutanoate + NADPH → NADP(+)_C21H28N7O17P3 + (2R,3R)-2,3-dihydroxy-3-methylpentanoate  (mitochondria)
   Genes: YALI1_D03952g [YALI1D03952g]
   Rhea 13493, 13494; MetaNetX MNXR145320

3. dihydroxy-acid dehydratase (2,3-dihydroxy-3-methylpentanoate), EC 4.2.1.9
   (2R,3R)-2,3-dihydroxy-3-methylpentanoate → H2O + (S)-3-methyl-2-oxopentanoate + H+_p+1  (mitochondria)
   Genes: YALI1_C32276g [YALI1C32276g]
   MetaNetX MNXR198616

4. isoleucine transaminase, EC 2.6.1.42
   2-oxoglutarate + L-isoleucine ⇌ L-glutamate + (S)-3-methyl-2-oxopentanoate + H+_p+1  (mitochondria)
   Genes: COBRAProtein36 [YALI1D01431g]
   Rhea 24801, 24802; KEGG R02199; MetaNetX MNXR198610

5. leucine transaminase, EC 2.6.1.42, 2.6.1.1, 2.6.1.57, 2.6.1.67, 2.6.1.88, 2.6.1.6
   2-oxoglutarate + L-leucine ⇌ L-glutamate + 4-methyl-2-oxopentanoate  (mitochondria)
   Genes: COBRAProtein36 [YALI1D01431g]
   Rhea 18321, 18322; KEGG R01090; MetaNetX MNXR192685

6. valine transaminase, mitochondiral, EC 2.6.1.42, 2.6.1.6
   2-oxoglutarate + L-valine ⇌ L-glutamate + 3-methyl-2-oxobutanoate  (mitochondria)
   Genes: COBRAProtein36 [YALI1D01431g]
   Rhea 24813, 24814; KEGG R01214; MetaNetX MNXR96230

7. 2-isopropylmalate synthase, EC 2.3.3.13
   H2O + 3-methyl-2-oxobutanoate + acetyl-CoA → 2-isopropylmalate + CoA  (mitochondria)
   Genes: YALI1_B09592g [YALI1B09592g]
   Rhea 21524, 21525; KEGG R01213; MetaNetX MNXR188277

8. 2-oxo-4-methyl-3-carboxypentanoate decarboxylation, EC 1.1.1.85
   (2S)-2-isopropyl-3-oxosuccinate → CO2 + 4-methyl-2-oxopentanoate  (mitochondria)
   Genes: COBRAProtein36 [YALI1D01431g]
   MetaNetX MNXR159004

9. 3-isopropylmalate dehydratase, EC 4.2.1.33
   (2R,3S)-3-isopropylmalate ⇌ H2O + 2-isopropylmaleic acid + 2 H+_p+1  (cytoplasm)
   Genes: YALI1_B02345g [YALI1B02345g]
   Rhea 32287, 32288; KEGG R10170; MetaNetX MNXR113536

10. 2-isopropylmalate hydratase, EC 4.2.1.33
   H2O + 2-isopropylmaleic acid + 2 H+_p+1 ⇌ 2-isopropylmalate  (cytoplasm)
   Genes: YALI1_B02345g [YALI1B02345g]
   MetaNetX MNXR195471

11. 3-isopropylmalate dehydrogenase, EC 1.1.1.85
   (2R,3S)-3-isopropylmalate + NAD → (2S)-2-isopropyl-3-oxosuccinate + NADH  (cytoplasm)
   Genes: COBRAProtein47 [YALI1C00464g]
   Rhea 10892, 10893; KEGG R04426; MetaNetX MNXR100878

12. 2-oxo-4-methyl-3-carboxypentanoate decarboxylation, EC 1.1.1.85
   (2S)-2-isopropyl-3-oxosuccinate → 4-methyl-2-oxopentanoate + CO2  (cytoplasm)
   Genes: COBRAProtein36 [YALI1D01431g]
   MetaNetX MNXR159004 Closed in the default model.

13. acetolactate synthase, EC 1.1.1.86, 2.2.1.6
   2 pyruvate → H+_p+1 + CO2 + 2-acetyllactic acid  (mitochondria)
   Genes: YALI1_C00293g [YALI1C00293g] or (YALI1_C13355g [YALI1C13355g] and YALI1_C00293g [YALI1C00293g])
   Rhea 25249, 25250; KEGG R00006, R00226; MetaNetX MNXR146819

14. dihydroxy-acid dehydratase (2,3-dihydroxy-3-methylbutanoate), EC 4.2.1.9
   (R)-2,3-dihydroxy-3-methylbutanoate → H2O + 3-methyl-2-oxobutanoate  (mitochondria)
   Genes: YALI1_C32276g [YALI1C32276g]
   Rhea 20936, 20937; KEGG R01209, R04441; MetaNetX MNXR97358

15. isoleucine transaminase, EC 2.6.1.42
   2-oxoglutarate + L-isoleucine → L-glutamate + (S)-3-methyl-2-oxopentanoate + H+_p+1  (cytoplasm)
   Genes: COBRAProtein36 [YALI1D01431g]
   Rhea 24801, 24802; KEGG R02199; MetaNetX MNXR198610 Closed in the default model.

16. isoleucyl-tRNA synthetase, EC 6.1.1.5
   ATP + L-isoleucine + tRNA(Ile) → AMP + diphosphate + Ile-tRNA(Ile)  (cytoplasm)
   Genes: COBRAProtein454 [YALI1A00309g]
   MetaNetX MNXR145292

17. isoleucyl-tRNA synthetase, EC 6.1.1.5
   ATP + L-isoleucine + tRNA(Ile), mitchondrial → AMP + diphosphate + Ile-tRNA(Ile)  (mitochondria)
   Genes: YALI1_C15180g [YALI1C15180g]
   MetaNetX MNXR145292

18. leucine transaminase, EC 2.6.1.42, 2.6.1.1, 2.6.1.57, 2.6.1.67, 2.6.1.88, 2.6.1.6
   2-oxoglutarate + L-leucine → L-glutamate + 4-methyl-2-oxopentanoate  (cytoplasm)
   Genes: COBRAProtein36 [YALI1D01431g]
   Rhea 18321, 18322; KEGG R01090; MetaNetX MNXR192685 Closed in the default model.

19. leucyl-tRNA synthetase, EC 6.1.1.4
   ATP + L-leucine + tRNA(Leu) → AMP + diphosphate + Leu-tRNA(Leu)  (cytoplasm)
   Genes: COBRAProtein475 [YALI1E29319g]
   MetaNetX MNXR145429

20. leucyl-tRNA synthetase, EC 6.1.1.4
   ATP + L-leucine + tRNA(Leu), mitchondrial → AMP + diphosphate + Leu-tRNA(Leu)  (mitochondria)
   Genes: YALI1_F03527g [YALI1F03527g]
   MetaNetX MNXR145429

21. valine transaminase, EC 2.6.1.42, 2.6.1.6
   2-oxoglutarate + L-valine → L-glutamate + 3-methyl-2-oxobutanoate  (cytoplasm)
   Genes: COBRAProtein36 [YALI1D01431g]
   Rhea 24813, 24814; KEGG R01214; MetaNetX MNXR96230 Closed in the default model.

22. 2-isopropylmalate synthase, EC 2.3.3.13
   H2O + 3-methyl-2-oxobutanoate + acetyl-CoA → 2-isopropylmalate + CoA  (cytoplasm)
   Genes: YALI1_B09592g [YALI1B09592g]
   Rhea 21524, 21525; KEGG R01213; MetaNetX MNXR188277

23. valyl-tRNA synthetase, EC 6.1.1.9
   ATP + L-valine + tRNA(Val) → AMP + diphosphate + Val-tRNA(Val)  (cytoplasm)
   Genes: YALI1_F26873g [YALI1F26873g]
   MetaNetX MNXR146736

24. valyl-tRNA synthetase, EC 6.1.1.9
   ATP + L-valine + tRNA(Val), mitchondrial → AMP + diphosphate + Val-tRNA(Val)  (mitochondria)
   Genes: YALI1_F26873g [YALI1F26873g]
   MetaNetX MNXR146736

Genes: YALI1_C00293g, YALI1_C13355g, YALI1_B02345g, YALI1_B09592g, COBRAProtein36, COBRAProtein47, YALI1_C32276g, COBRAProtein454, YALI1_C15180g, YALI1_D03952g, COBRAProtein475, YALI1_F03527g, YALI1_F26873g

Subsystem: Valine, leucine and isoleucine biosynthesis